ABC transporters - Streptomyces sp. HU2014
KEGG pathway sthu02010
Organism: Streptomyces sp. HU2014 (Prokaryotes > Bacteria > Actinomycetota > Streptomyces)
Derived from the reference map by orthology, which does not show that the pathway is active here.
Only part of this genome's gene assignments is listed here.
Class: Environmental Information Processing > Membrane transport

Interactions and regulation (reference wiring, genes placed by orthology):
- Key: -> activation, -| inhibition, => induced expression, =| repressed expression, --- binding, -+- dissociation, ..> indirect effect, -/- lost interaction, ... state change.
- Orthophosphate is linked to the complex of pstB + pstC + pstS (relation type not given)
- Molybdate is linked to modA (relation type not given)
- 2-Aminoethylphosphonate is linked to M1P56_03730 [phnS] (relation type not given)
- Maltose/Maltodextrin is linked to ugpC (relation type not given)
- Betaine/Choline/L-Proline is linked to M1P56_03360 [opuC]/M1P56_31950 [opuC] (relation type not given)
- Galactose oligosaccharide/Cyclomaltodextrin/Maltodextrin is linked to ugpC (relation type not given)
- L-Valine/L-Leucine/L-Isoleucine is linked to M1P56_07125 [livG] (relation type not given)
- Melibiose/Raffinose/Isomaltotriose is linked to ugpC (relation type not given)
- Mannitol/D-Sorbitol is linked to ugpC (relation type not given)
- Sucrose/Maltose/alpha,alpha-Trehalose is linked to ugpC (relation type not given)
- Oligopeptide is linked to the complex of M1P56_29055 [oppD] + M1P56_29070 [oppA] (relation type not given)
- N-Acetyl-D-glucosamine is linked to ngcE (relation type not given)
- Glutathione is linked to M1P56_28485 [gsiB] (relation type not given)
- Cellobiose is linked to the complex of ugpC + M1P56_03900 [cebE] (relation type not given)
- alpha-1,5-L-Arabinobiose/alpha-1,5-L-Arabinotriose/alpha-1,5-L-Arabinotetraose is linked to ugpC (relation type not given)
- Chitobiose is linked to ugpC (relation type not given)
- Coelichelin/Fe-enterobactin is linked to M1P56_07955 [fepC]/M1P56_18575 [fepC] (relation type not given)
- D-Glucose/D-Mannose is linked to ugpC (relation type not given)
- Adenosine/Inosine/Uridine is linked to M1P56_29855 [nupB] (relation type not given)
- Zinc cation is linked to M1P56_05125 [znuA] (relation type not given)
- Cobalt ion is linked to cbiQ (relation type not given)
- Nickel is linked to cbiQ (relation type not given)
- Biotin is linked to M1P56_15055 [bioN] (relation type not given)

Genes:
- M1P56_07125: ABC transporter ATP-binding protein [K01995]
- cbiQ (M1P56_02255): cobalt/nickel transport system permease protein [K02008]
- modA (M1P56_28665): molybdate transport system substrate-binding protein [K02020]
- pstB (M1P56_31620): phosphate ABC transporter ATP-binding protein PstB [K02036; EC 7.3.2.1]
- pstC (M1P56_31610): phosphate transport system permease protein [K02037]
- pstS (M1P56_31605): phosphate transport system substrate-binding protein [K02040]
- M1P56_03360: glycine betaine ABC transporter substrate-binding protein [K05845]
- M1P56_31950: ABC transporter substrate-binding protein [K05845]
- ftsX (M1P56_03170): cell division transport system permease protein [K09811]
- ftsE (M1P56_03165): cell division transport system ATP-binding protein [K09812]
- M1P56_05125: metal ABC transporter substrate-binding protein [K09815]
- ugpC (M1P56_31165): multiple sugar transport system ATP-binding protein [K10112; EC 7.5.2.-]
- ngcE (M1P56_24535): N-acetylglucosamine transport system substrate-binding protein [K10200]
- M1P56_03900: extracellular solute-binding protein [K10240]
- M1P56_03730: 2-aminoethylphosphonate ABC transporter substrate-binding protein [K11081]
- M1P56_28485: ABC transporter family substrate-binding protein [K13889]
- M1P56_29070: ABC transporter substrate-binding protein [K15580]
- M1P56_29055: ABC transporter ATP-binding protein [K15583]
- cydD (M1P56_33615): ATP-binding cassette, subfamily C, bacterial CydCD [K16014]
- M1P56_15055: energy-coupling factor transporter transmembrane protein EcfT [K16783]
- M1P56_07955: ABC transporter ATP-binding protein [K23188; EC 7.2.2.17, 7.2.2.-]
- M1P56_18575: ABC transporter ATP-binding protein [K23188; EC 7.2.2.17, 7.2.2.-]
- M1P56_29855: ABC transporter permease [K23535]
